One subsystem of AGORA2 Enterococcus faecalis B2391, a genome-scale metabolic model of Enterococcus faecalis B2391, version 2.01: 8 reactions and 13 genes.

reaction | equation | compartment | EC | gene rule | PMID
galactose-6-phosphate isomerase | 6-Phospho-D-galactose ⇌ D-Tagatose 6-phosphate | cytosol | 5.3.1.26 | S9U_RS13000 or S9U_RS12995 | -
b-galactosidase | H2O + Lactose → D-Galactose + D-glucose | cytosol | 3.2.1.23 | S9U_RS12860 | -
Galactokinase | ATP + D-Galactose → ADP + D-galactopyranose 1-phosphate + H+ | cytosol | 2.7.1.6 | S9U_RS09335 | -
Galactose-1-Phosphate Uridylyltransferase | D-galactopyranose 1-phosphate + H+ + UTP ⇌ Diphosphate + UDP-D-galactose(2-) | cytosol | 2.7.7.10, 2.7.7.64 | S9U_RS17080 or S9U_RS09345 | -
UDPglucose 4-Epimerase | UDPglucose ⇌ UDP-D-galactose(2-) | cytosol | 5.1.3.2 | S9U_RS17085 or S9U_RS14600 or S9U_RS09340 or S9U_RS07215 | -
UDPglucose-Hexose-1-Phosphate Uridylyltransferase | D-galactopyranose 1-phosphate + UDPglucose ⇌ D-Glucose 1-phosphate + UDP-D-galactose(2-) | cytosol | 2.7.7.12 | - | -
UTP-Glucose-1-Phosphate Uridylyltransferase | D-Glucose 1-phosphate + H+ + UTP ⇌ Diphosphate + UDPglucose | cytosol | 2.7.7.9 | S9U_RS12585 | -
Tagatose-bisphosphate aldolase | D-Tagatose 1,6-biphosphate ⇌ Dihydroxyacetone phosphate + Glyceraldehyde 3-phosphate | cytosol | 4.1.2.40 | S9U_RS07465 or S9U_RS12870 | -

Genes: S9U_RS13000, S9U_RS12995, S9U_RS09335, S9U_RS17080, S9U_RS09345, S9U_RS12585, S9U_RS12860, S9U_RS07465, S9U_RS12870, S9U_RS17085, S9U_RS14600, S9U_RS09340, S9U_RS07215

Subsystem: Galactose metabolism